# Homologous recombination - Staphylococcus aureus subsp. aureus M013 (CA-MRSA)
KEGG pathway suu03440
Organism: Staphylococcus aureus subsp. aureus M013 (CA-MRSA) (Prokaryotes > Bacteria > Bacilli > Staphylococcus)
Genes are placed on KEGG's reference pathway by orthology. The organism may not use every step.
Only part of this genome's gene assignments is listed here.
Class: Genetic Information Processing > Replication and repair

Genes:
- pnp (M013TW_1214): polyribonucleotide nucleotidyltransferase [K00962; EC 2.7.7.8]
- dnaB (M013TW_0017): replicative DNA helicase [K02314; EC 5.6.2.3]
- M013TW_1577: DNA primase [K02316; EC 2.7.7.101]
- polA (M013TW_1703): DNA polymerase I [K02335; EC 2.7.7.7]
- dnaN (M013TW_0002): DNA polymerase III subunit beta [K02338; EC 2.7.7.7]
- holA (M013TW_1601): DNA polymerase III subunit delta [K02340; EC 2.7.7.7]
- dnaX (M013TW_0443): DNA polymerase III subunit gamma/tau [K02343; EC 2.7.7.7]
- ruvA (M013TW_1662): holliday junction DNA helicase RuvA [K03550]
- ruvB (M013TW_1661): holliday junction DNA helicase RuvB [K03551; EC 5.6.2.4]
- recA (M013TW_1227): recombination protein RecA [K03553]
- recX (M013TW_1909): regulatory protein [K03565]
- recO (M013TW_1581): DNA repair protein RecO (recombination protein O) [K03584]
- recF (M013TW_0005): DNA replication and repair protein RecF [K03629]
- recN (M013TW_1535): DNA repair protein RecN (Recombination protein N) [K03631]
- recG (M013TW_1165): ATP-dependent DNA helicase RecG [K03655; EC 5.6.2.4]
- recU (M013TW_1397): recombination protein U [K03700]
- priA (M013TW_1150): primosomal protein N' (replication factor Y) (superfamily II helicase) [K04066; EC 5.6.2.4]
- recR (M013TW_0445): recombination protein RecR [K06187]
- recJ (M013TW_1656): single-stranded-DNA-specific exonuclease [K07462; EC 3.1.-.-]
- dnaI (M013TW_1697): primosomal protein DnaI [K11144]
- addA (M013TW_0886): ATP-dependent helicase/nuclease subunit A [K16898; EC 5.6.2.4, 3.1.-.-]
- addB (M013TW_0885): ATP-dependent helicase/nuclease subunit B [K16899; EC 5.6.2.4, 3.1.-.-]
